One subsystem of AP022324 (sDiegoMart/coralme), a genome-scale metabolic model of an organism or community that the file does not name: 3 reactions and 2 genes.
The model file names no subsystems; reactions are grouped by the subsystem or pathway that their identifiers have in BiGG, VMH, KEGG or MetaCyc, so a group may be only a fragment of its pathway.

1. HPA permease
   H+ [periplasm] + 3 Hydroxyphenylacetic acid [periplasm] -> H+ [cytosol] + 3 Hydroxyphenylacetic acid [cytosol]
   Genes: G_PA14_10600 [PPTS312_35850]
   MetaNetX MNXR94898

2. Aldehyde dehydrogenase  4 hydroxyphenylacetaldehyde  NAD, EC 1.2.1.53
   H2O + NAD+ + 4-Hydroxyphenylacetaldehyde -> 2 H+ + NADH + 4-Hydroxyphenylacetate  (cytosol)
   MetaNetX MNXR95004

3. OPET decarboxylase, EC 4.1.1.68, 5.3.3.-
   H+ + 5-Carboxy-2-oxohept-3-enedioate -> 2-Hydroxyhepta-2-4-dienedioate + CO2  (cytosol)
   Genes: G_PA14_10640 [PPTS312_35810]
   MetaNetX MNXR142617

Genes: G_PA14_10600, G_PA14_10640

Subsystem: Aromatic Acid Breakdown